Carotenoid biosynthesis in Rhodoferax ferrireducens (strain DSM 15236 / ATCC BAA-621 / T118)
Subsystem of Path2Models BMID000000141118, a genome-scale metabolic model of Rhodoferax ferrireducens (strain DSM 15236 / ATCC BAA-621 / T118). It holds 4 reactions and 3 genes.
The model assigns no subsystems; reactions are grouped by the KEGG pathway of their KEGG reaction, so a group may be only a fragment of its pathway. Arrows are two-way because the pipeline did not curate directions.

- 2 Geranylgeranyl diphosphate <=> diphosphate(3-) + (1R,2R,3R)-prephytoene diphosphate in the intracellular. Geranylgeranyl-diphosphate:geranylgeranyl-diphosphate geranylgeranyltransferase (EC 2.5.1.32, 2.5.1.99), encoded by Rfer_1549.
- diphosphate(3-) + 15-cis-phytoene <=> (1R,2R,3R)-prephytoene diphosphate in the intracellular. prephytoene diphosphate:geranylgeranyl-diphosphate geranylgeranyltransferase (EC 2.5.1.32), encoded by Rfer_1549.
- diphosphate(3-) + all-trans-phytoene <=> (1R,2R,3R)-prephytoene diphosphate in the intracellular. prephytoene diphosphate:geranylgeranyl-diphosphate geranylgeranyltransferase (EC 2.5.1.32, 2.5.1.99), encoded by Rfer_1549 or MetaCyc_GHU9_1560_MONOMER or MetaCyc_GHU9_1561_MONOMER.
- 2 Farnesyl diphosphate <=> diphosphate(3-) + presqualene diphosphate in the intracellular. farnesyl-diphosphate:farnesyl-diphosphate farnesyltransferase (EC 2.5.1.-, 2.5.1.103, 2.5.1.21, 2.5.1.96), encoded by MetaCyc_GHU9_1560_MONOMER or MetaCyc_GHU9_1561_MONOMER.

Genes: Rfer_1549, MetaCyc_GHU9_1560_MONOMER, MetaCyc_GHU9_1561_MONOMER